Degradation of aromatic compounds - Pseudarthrobacter chlorophenolicus
KEGG pathway ach01220
Organism: Pseudarthrobacter chlorophenolicus (Prokaryotes > Bacteria > Actinomycetota > Pseudarthrobacter)
Genes are placed on KEGG's reference pathway by orthology. The organism may not use every step.
Class: Pathway map

Microorganisms are known to be capable of degrading diverse chemical substances including man-made chemicals in the environment that are mostly aromatic compounds. This diagram illustrates combination patterns of reaction modules for biodegradation of aromatic compounds, consisting of three main types of ring dihydroxylation modules, followed by meta- or ortho-cleavage modules, together with an optional preprocessing module for converting methyl group to carboxyl group on the aromatic ring.

Homoprotocatechuate degradation, homoprotocatechuate => 2-oxohept-3-enedioate (module M00533, partly present):
(1) 3,4-Dihydroxyphenylacetate => 2-Hydroxy-5-carboxymethylmuconate semialdehyde. Reaction R03303. No gene is listed for this step.
(2) 2-Hydroxy-5-carboxymethylmuconate semialdehyde => 5-Carboxymethyl-2-hydroxymuconate. 2-Hydroxy-5-carboxymethylmuconate semialdehyde + NAD+ + H2O <=> 5-Carboxymethyl-2-hydroxymuconate + NADH + H+ (R04418, EC 1.2.1.60). Catalysed by 5-carboxymethyl-2-hydroxymuconic-semialdehyde dehydrogenase: Achl_3610.
(3) 5-Carboxymethyl-2-hydroxymuconate => 5-Carboxy-2-oxohept-3-enedioate. Reaction R04379. No gene is listed for this step.
(4) 5-Carboxy-2-oxohept-3-enedioate => 2-Hydroxyhepta-2,4-dienedioate. 5-Carboxy-2-oxohept-3-enedioate <=> 2-Hydroxyhepta-2,4-dienedioate + CO2 (R04380, EC 4.1.1.68). Catalysed by 5-oxopent-3-ene-1,2,5-tricarboxylate decarboxylase / 2-hydroxyhepta-2,4-diene-1,7-dioate isomerase: Achl_3608.
(5) 2-Hydroxyhepta-2,4-dienedioate => 2-Oxohept-3-enedioate. 2-Oxohept-3-enedioate <=> 2-Hydroxyhepta-2,4-dienedioate (R04134, EC 5.3.3.-). Catalysed by 5-oxopent-3-ene-1,2,5-tricarboxylate decarboxylase / 2-hydroxyhepta-2,4-diene-1,7-dioate isomerase: Achl_3608.

Further reactions:
Catechol => 2-Hydroxymuconate semialdehyde. Catechol + Oxygen <=> 2-Hydroxymuconate semialdehyde (R00816, EC 1.13.11.2). Catalysed by catechol 2,3-dioxygenase: Achl_3544; catechol 2,3-dioxygenase: Achl_2225.
2-Hydroxymuconate <=> gamma-Oxalocrotonate (R03966, EC 5.3.2.6). Catalysed by 4-oxalocrotonate tautomerase: Achl_0086.
4-Methylcatechol => 2-Hydroxy-5-methyl-cis,cis-muconic semialdehyde. 4-Methylcatechol + Oxygen <=> 2-Hydroxy-5-methyl-cis,cis-muconic semialdehyde (R05295, EC 1.13.11.2). Catalysed by catechol 2,3-dioxygenase: Achl_3544; catechol 2,3-dioxygenase: Achl_2225.
2-Hydroxy-5-methyl-cis,cis-muconate <=> 2-Oxo-5-methyl-cis-muconate (R05389, EC 5.3.2.6). Catalysed by 4-oxalocrotonate tautomerase: Achl_0086.
trans-Cinnamate => cis-3-(3-Carboxyethenyl)-3,5-cyclohexadiene-1,2-diol. trans-Cinnamate + Oxygen + NADH + H+ <=> cis-3-(3-Carboxyethenyl)-3,5-cyclohexadiene-1,2-diol + NAD+ (R06783, EC 1.14.12.19). Catalysed by 3-phenylpropionate/trans-cinnamate dioxygenase ferredoxin reductase component: Achl_1302; 3-phenylpropionate/trans-cinnamate dioxygenase ferredoxin component: Achl_1847.
2-Oxo-2,3-dihydrofuran-5-acetate => 3-Oxoadipate. 2-Oxo-2,3-dihydrofuran-5-acetate + H2O <=> 3-Oxoadipate (R02991, EC 3.1.1.24). Catalysed by 3-oxoadipate enol-lactonase: Achl_3851.
3,4-Dihydroxybenzoate => 3-Carboxy-cis,cis-muconate. 3,4-Dihydroxybenzoate + Oxygen <=> 3-Carboxy-cis,cis-muconate (R01631, EC 1.13.11.3). Catalysed by protocatechuate 3,4-dioxygenase, alpha subunit: Achl_3853; protocatechuate 3,4-dioxygenase, beta subunit: Achl_3854.
3-Carboxy-cis,cis-muconate => 2-Carboxy-2,5-dihydro-5-oxofuran-2-acetate. 2-Carboxy-2,5-dihydro-5-oxofuran-2-acetate <=> 3-Carboxy-cis,cis-muconate (R03307, EC 5.5.1.2). Catalysed by 3-carboxy-cis,cis-muconate cycloisomerase: Achl_3852.
2-Carboxy-2,5-dihydro-5-oxofuran-2-acetate => 2-Oxo-2,3-dihydrofuran-5-acetate. 2-Carboxy-2,5-dihydro-5-oxofuran-2-acetate <=> 2-Oxo-2,3-dihydrofuran-5-acetate + CO2 (R03470, EC 4.1.1.44). Catalysed by 4-carboxymuconolactone decarboxylase: Achl_2114, Achl_3850.
4-Hydroxybenzoate => 3,4-Dihydroxybenzoate. 4-Hydroxybenzoate + Oxygen + NADPH + H+ <=> 3,4-Dihydroxybenzoate + NADP+ + H2O (R01298, EC 1.14.13.2). Catalysed by p-hydroxybenzoate 3-monooxygenase: Achl_3838.
2,3-Dihydroxytoluene => 2-Hydroxy-6-keto-2,4-heptadienoate. 2,3-Dihydroxytoluene + Oxygen <=> 2-Hydroxy-6-keto-2,4-heptadienoate (R04089, EC 1.13.11.2). Catalysed by catechol 2,3-dioxygenase: Achl_3544; catechol 2,3-dioxygenase: Achl_2225.
Adipate semialdehyde => Adipate. Adipate semialdehyde + NADP+ + H2O <=> Adipate + NADPH + H+ (R05099, EC 1.2.1.4). Catalysed by NADP-dependent aldehyde dehydrogenase: Achl_3135.
3-Vinylcatechol => 2-Hydroxy-6-oxoocta-2,4,7-trienoate. 3-Vinylcatechol + Oxygen <=> 2-Hydroxy-6-oxoocta-2,4,7-trienoate (R05404, EC 1.13.11.2). Catalysed by catechol 2,3-dioxygenase: Achl_3544; catechol 2,3-dioxygenase: Achl_2225.
2,4-Dichlorophenol => 3,5-Dichlorocatechol. 2,4-Dichlorophenol + Oxygen + NADPH + H+ <=> 3,5-Dichlorocatechol + NADP+ + H2O (R03997, EC 1.14.13.20). Catalysed by 2,4-dichlorophenol 6-monooxygenase: Achl_4564.
2-Chloromaleylacetate => 2-Maleylacetate. 2-Chloromaleylacetate + NADH <=> 2-Maleylacetate + NAD+ + Cl- (R05355, EC 1.3.1.32). Catalysed by maleylacetate reductase: Achl_4565, Achl_4574, Achl_4592.
4-Chlorophenol => 4-Chlorocatechol. 4-Chlorophenol + Oxygen + NADPH + H+ <=> 4-Chlorocatechol + NADP+ + H2O (R05441, EC 1.14.13.20). Catalysed by 2,4-dichlorophenol 6-monooxygenase: Achl_4564.
Phenylpropanoate => cis-3-(Carboxy-ethyl)-3,5-cyclo-hexadiene-1,2-diol. Phenylpropanoate + Oxygen + NADH + H+ <=> cis-3-(Carboxy-ethyl)-3,5-cyclo-hexadiene-1,2-diol + NAD+ (R06782, EC 1.14.12.19). Catalysed by 3-phenylpropionate/trans-cinnamate dioxygenase ferredoxin reductase component: Achl_1302; 3-phenylpropionate/trans-cinnamate dioxygenase ferredoxin component: Achl_1847.
1-Hydroxymethylnaphthalene => 1-Naphthaldehyde. 1-Hydroxymethylnaphthalene + NAD+ <=> 1-Naphthaldehyde + NADH + H+ (R06917, EC 1.1.1.1). Catalysed by alcohol dehydrogenase, propanol-preferring: Achl_1768, Achl_2787.
(2-Naphthyl)methanol => 2-Naphthaldehyde. (2-Naphthyl)methanol + NAD+ <=> 2-Naphthaldehyde + NADH + H+ (R06927, EC 1.1.1.1). Catalysed by alcohol dehydrogenase, propanol-preferring: Achl_1768, Achl_2787.
2-Bromomaleylacetate => 2-Maleylacetate. 2-Bromomaleylacetate + NADH + H+ <=> 2-Maleylacetate + NAD+ + Bromide (R07781, EC 1.3.1.32). Catalysed by maleylacetate reductase: Achl_4565, Achl_4574, Achl_4592.
